Pathway: Terpenoid backbone biosynthesis - Variovorax paradoxus S110
KEGG pathway vap00900
Organism: Variovorax paradoxus S110 (Prokaryotes > Bacteria > Betaproteobacteria > Variovorax)
Derived from the reference map by orthology, which does not show that the pathway is active here.
Class: Metabolism > Metabolism of terpenoids and polyketides

Terpenoids, also known as isoprenoids, are a large class of natural products consisting of isoprene (C5) units. There are two biosynthetic pathways, the mevalonate pathway and the non-mevalonate pathway or the MEP/DOXP pathway, for the terpenoid building blocks: isopentenyl diphosphate (IPP) and dimethylallyl diphosphate (DMAPP). The action of prenyltransferases then generates higher-order building blocks: geranyl diphosphate (GPP), farsenyl diphosphate (FPP), and geranylgeranyl diphosphate (GGPP), which are the precursors of monoterpenoids (C10), sesquiterpenoids (C15), and diterpenoids (C20), respectively. Condensation of these building blocks gives rise to the precursors of sterols (C30) and carotenoids (C40). The MEP/DOXP pathway is absent in higher animals and fungi, but in green plants the MEP/DOXP and mevalonate pathways co-exist in separate cellular compartments. The MEP/DOXP pathway, operating in the plastids, is responsible for the formation of essential oil monoterpenes and linalyl acetate, some sesquiterpenes, diterpenes, and carotenoids and phytol. The mevalonate pathway, operating in the cytosol, gives rise to triterpenes, sterols, and most sesquiterpenes.

## C5 isoprenoid biosynthesis, non-mevalonate pathway (module M00096, partly present)
(1) D-Glyceraldehyde 3-phosphate + Pyruvate <=> 1-Deoxy-D-xylulose 5-phosphate. Pyruvate + D-Glyceraldehyde 3-phosphate <=> 1-Deoxy-D-xylulose 5-phosphate + CO2 (R05636, EC 2.2.1.7). Catalysed by 1-deoxy-D-xylulose-5-phosphate synthase: Vapar_1571.
(2) 1-Deoxy-D-xylulose 5-phosphate => 2-C-Methyl-D-erythritol 4-phosphate. 2-C-Methyl-D-erythritol 4-phosphate + NADP+ <=> 1-Deoxy-D-xylulose 5-phosphate + NADPH + H+ (R05688, EC 1.1.1.267). Catalysed by 1-deoxy-D-xylulose-5-phosphate reductoisomerase: Vapar_2605.
(3) 2-C-Methyl-D-erythritol 4-phosphate => 4-(Cytidine 5'-diphospho)-2-C-methyl-D-erythritol. 2-C-Methyl-D-erythritol 4-phosphate + CTP <=> 4-(Cytidine 5'-diphospho)-2-C-methyl-D-erythritol + Diphosphate (R05633, EC 2.7.7.60). Catalysed by 2-C-methyl-D-erythritol 4-phosphate cytidylyltransferase: Vapar_2579.
(4) 4-(Cytidine 5'-diphospho)-2-C-methyl-D-erythritol => 2-Phospho-4-(cytidine 5'-diphospho)-2-C-methyl-D-erythritol. 4-(Cytidine 5'-diphospho)-2-C-methyl-D-erythritol + ATP <=> 2-Phospho-4-(cytidine 5'-diphospho)-2-C-methyl-D-erythritol + ADP (R05634, EC 2.7.1.148). Catalysed by 4-diphosphocytidyl-2-C-methyl-D-erythritol kinase: Vapar_4344.
(5) 2-Phospho-4-(cytidine 5'-diphospho)-2-C-methyl-D-erythritol => 2-C-Methyl-D-erythritol 2,4-cyclodiphosphate. 2-Phospho-4-(cytidine 5'-diphospho)-2-C-methyl-D-erythritol <=> 2-C-Methyl-D-erythritol 2,4-cyclodiphosphate + CMP (R05637, EC 4.6.1.12). Catalysed by 2-C-methyl-D-erythritol 2,4-cyclodiphosphate synthase: Vapar_2580.
(6) 2-C-Methyl-D-erythritol 2,4-cyclodiphosphate => 1-Hydroxy-2-methyl-2-butenyl 4-diphosphate. 2-C-Methyl-D-erythritol 2,4-cyclodiphosphate + 2 Reduced ferredoxin <=> 1-Hydroxy-2-methyl-2-butenyl 4-diphosphate + H2O + 2 Oxidized ferredoxin (R08689, EC 1.17.7.1). Catalysed by (E)-4-hydroxy-3-methylbut-2-enyl-diphosphate synthase: Vapar_2187. Alternatively: 1-Hydroxy-2-methyl-2-butenyl 4-diphosphate + H2O + Oxidized flavodoxin <=> 2-C-Methyl-D-erythritol 2,4-cyclodiphosphate + Reduced flavodoxin (R10859, EC 1.17.7.3). Catalysed by (E)-4-hydroxy-3-methylbut-2-enyl-diphosphate synthase: Vapar_2187.
(7) 1-Hydroxy-2-methyl-2-butenyl 4-diphosphate => Isopentenyl diphosphate. 1-Hydroxy-2-methyl-2-butenyl 4-diphosphate + 2 Reduced ferredoxin + 2 H+ <=> Isopentenyl diphosphate + 2 Oxidized ferredoxin + H2O (R05884, EC 1.17.7.4). Catalysed by 4-hydroxy-3-methylbut-2-en-1-yl diphosphate reductase: Vapar_4031.
(8) Isopentenyl diphosphate <=> Dimethylallyl diphosphate. Reaction R01123. No gene is listed for this step.

## C10-C20 isoprenoid biosynthesis, bacteria (module M00364, partly present)
(1) Dimethylallyl diphosphate + Isopentenyl diphosphate => Geranyl diphosphate. Dimethylallyl diphosphate + Isopentenyl diphosphate <=> Diphosphate + Geranyl diphosphate (R01658, EC 2.5.1.1). Catalysed by farnesyl diphosphate synthase: Vapar_1570.
(2) Geranyl diphosphate + Isopentenyl diphosphate => trans,trans-Farnesyl diphosphate. Geranyl diphosphate + Isopentenyl diphosphate <=> Diphosphate + trans,trans-Farnesyl diphosphate (R02003, EC 2.5.1.10). Catalysed by farnesyl diphosphate synthase: Vapar_1570.
(3) trans,trans-Farnesyl diphosphate + Isopentenyl diphosphate => Geranylgeranyl diphosphate. Reaction R02061. No gene is listed for this step.

## Further reactions
Acetyl-CoA <=> Acetoacetyl-CoA. 2 Acetyl-CoA <=> CoA + Acetoacetyl-CoA (R00238, EC 2.3.1.9). Catalysed by acetyl-CoA C-acetyltransferase: Vapar_5341, Vapar_2023, Vapar_5873, Vapar_4732, Vapar_5670, Vapar_1841, Vapar_2923, Vapar_0445, Vapar_5357, Vapar_0843.
1-Hydroxy-2-methyl-2-butenyl 4-diphosphate => Dimethylallyl diphosphate. Dimethylallyl diphosphate + 2 Oxidized ferredoxin + H2O <=> 1-Hydroxy-2-methyl-2-butenyl 4-diphosphate + 2 Reduced ferredoxin + 2 H+ (R08210, EC 1.17.7.4). Catalysed by 4-hydroxy-3-methylbut-2-en-1-yl diphosphate reductase: Vapar_4031.
trans,trans-Farnesyl diphosphate => di-trans,poly-cis-Undecaprenyl diphosphate. trans,trans-Farnesyl diphosphate + 8 Isopentenyl diphosphate <=> di-trans,poly-cis-Undecaprenyl diphosphate + 8 Diphosphate (R06447, EC 2.5.1.31). Catalysed by undecaprenyl diphosphate synthase: Vapar_2603.
trans,trans-Farnesyl diphosphate => all-trans-Octaprenyl diphosphate. trans,trans-Farnesyl diphosphate + 5 Isopentenyl diphosphate <=> all-trans-Octaprenyl diphosphate + 5 Diphosphate (R09248, EC 2.5.1.90). Catalysed by octaprenyl-diphosphate synthase: Vapar_4219.
S-Farnesyl protein => Protein C-terminal S-farnesyl-L-cysteine. S-Farnesyl protein + H2O <=> Protein C-terminal S-farnesyl-L-cysteine + Peptide (R09845, EC 3.4.24.84). Catalysed by STE24 endopeptidase: Vapar_1482.

## Compounds on the reference map, across all species
Pyruvate; Acetyl-CoA; D-Glyceraldehyde 3-phosphate; Isopentenyl diphosphate; Dimethylallyl diphosphate; Acetoacetyl-CoA; Geranyl diphosphate; Geranylgeranyl diphosphate; (S)-3-Hydroxy-3-methylglutaryl-CoA; (R)-Mevalonate; trans,trans-Farnesyl diphosphate; (R)-5-Phosphomevalonate; (2E,6E)-Farnesol; (R)-5-Diphosphomevalonate; all-trans-Hexaprenyl diphosphate; cis-1,4-Polyisoprene; 2-trans,6-trans-Farnesal; all-trans-Nonaprenyl diphosphate; all-trans-Octaprenyl diphosphate; all-trans-Heptaprenyl diphosphate; Protein C-terminal S-farnesyl-L-cysteine; di-trans,poly-cis-Undecaprenyl diphosphate; Protein C-terminal S-farnesyl-L-cysteine methyl ester; Phytyl diphosphate; ditrans,polycis-Polyprenyl diphosphate; Polyprenol; 2-C-Methyl-D-erythritol 4-phosphate; 4-(Cytidine 5'-diphospho)-2-C-methyl-D-erythritol; 2-Phospho-4-(cytidine 5'-diphospho)-2-C-methyl-D-erythritol; 1-Deoxy-D-xylulose 5-phosphate; 2-C-Methyl-D-erythritol 2,4-cyclodiphosphate; 1-Hydroxy-2-methyl-2-butenyl 4-diphosphate; Isoprene; 2-cis,6-trans-Farnesyl diphosphate; all-trans-Decaprenyl diphosphate; trans,octacis-Decaprenyl diphosphate; Farnesylcysteine; 2-cis,6-cis-Farnesyl diphosphate; tritrans,heptacis-Undecaprenyl diphosphate; trans,polycis-Polyprenyl diphosphate; S-Farnesyl protein; trans,trans-Farnesyl phosphate; Isopentenyl phosphate; (R)-Mevalonate 3-phosphate; (R)-Mevalonate 3,5-bisphosphate; trans-Anhydromevalonate 5-phosphate

## Related pathways
Glycolysis / Gluconeogenesis; Steroid biosynthesis; Ubiquinone and other terpenoid-quinone biosynthesis; Cysteine and methionine metabolism; Carotenoid biosynthesis
